One subsystem of Path2Models BMID000000141143, a genome-scale metabolic model of Salmonella typhimurium (strain LT2 / SGSC1412 / ATCC 700720): 6 reactions and 4 genes.
The model assigns no subsystems; reactions are grouped by the KEGG pathway of their KEGG reaction, so a group may be only a fragment of its pathway. Arrows are two-way because the pipeline did not curate directions.

reaction | equation | compartment | EC | gene rule | PMID
R07771 | AMP + a [lipoyl-carrier protein] N6-lipoyl-L-lysine ⇌ lipoyl-AMP(1-) + apoprotein | intracellular | 2.7.7.63 | lplA [STM4576] | -
ATP:lipoate adenylyltransferase | H(+) + lipoate + ATP ⇌ diphosphate(3-) + lipoyl-AMP(1-) | intracellular | 2.7.7.63 | lplA [STM4576] or MetaCyc_GH9O_5743_MONOMER | -
lipoyl-[acp]:protein N6-lipoyltransferase | holo-[acyl-carrier protein] + a [lipoyl-carrier protein] N6-lipoyl-L-lysine ⇌ Lipoyl-[acp] + apoprotein | intracellular | 2.3.1.181 | lipB [STM0635_S] | -
octanoyl-[acp]:sulfur sulfurtransferase | 2 5'-deoxyadenosine + 2 L-methionine zwitterion + Lipoyl-[acp] ⇌ 2 S-adenosyl-L-methionine + 2 a sulfur acceptor + octanoyl-[acyl-carrier protein] | intracellular | 2.8.1.8 | lipA [STM0633] | -
protein N6-(octanoyl)lysine:sulfur sulfurtransferase | 2 5'-deoxyadenosine + 2 L-methionine zwitterion + a [lipoyl-carrier protein] N6-lipoyl-L-lysine ⇌ 2 S-adenosyl-L-methionine + Protein N6-(octanoyl)lysine + 2 a sulfur acceptor | intracellular | 2.8.1.8 | lipA [STM0633] | -
octanoyl-[acp]:protein N6-octanoyltransferase | apoprotein + octanoyl-[acyl-carrier protein] ⇌ Protein N6-(octanoyl)lysine + holo-[acyl-carrier protein] | intracellular | 2.3.1.181 | lipB [STM0635_S] | -

Genes: lipA, lipB, lplA, MetaCyc_GH9O_5743_MONOMER

Subsystem: Lipoic acid metabolism